AGORA 1.03 Acinetobacter baumannii AB0057: Pyrimidine synthesis
Organism: Acinetobacter baumannii AB0057
11 reactions and 18 genes.

1. Carbamoyl-Phosphate Synthase (Glutamine-Hydrolysing) (CBPS), EC 6.3.5.5
   2 ATP + L-glutamine + Water + Bicarbonate => 2 ADP + Carbamoyl phosphate + L-glutamate(1-) + 2 proton + hydrogenphosphate  (cytosol)
   Genes: 480119.5.peg.2988 or 480119.5.peg.2989

2. aspartate carbamoyltransferase (ASPCT), EC 2.1.3.2
   L-aspartate(1-) + Carbamoyl phosphate => N-Carbamoyl-L-aspartate + proton + hydrogenphosphate  (cytosol)
   Genes: 480119.5.peg.1293

3. Dihydroorotase (DHORTS), EC 3.5.2.3
   (S)-dihydroorotate + Water <=> N-Carbamoyl-L-aspartate + proton  (cytosol)
   Genes: 480119.5.peg.1127 or 480119.5.peg.1294

4. CTP Synthase (Glutamine) (CTPS2), EC 6.3.4.2
   ATP + L-glutamine + Water + UTP => ADP + CTP + L-glutamate(1-) + 2 proton + hydrogenphosphate  (cytosol)
   Genes: 480119.5.peg.2157

5. dihydoorotic acid dehydrogenase (quinone8) (DHORD2)
   (S)-dihydroorotate + Ubiquinone-8 => Orotate + Ubiquinol-8  (cytosol)
   Genes: 480119.5.peg.2520

6. Orotidine-5-phosphate pyrophosphate phosphoribosyltransferase (OROTPT)
   Orotate + 5-Phospho-alpha-D-ribose 1-diphosphate => Orotidine 5-phosphate + Diphosphate  (cytosol)
   Genes: 480119.5.peg.3645

7. Orotidine-5-Phosphate Decarboxylase (OMPDC), EC 4.1.1.23
   proton + Orotidine 5-phosphate => carbon dioxide + UMP  (cytosol)
   Genes: 480119.5.peg.1771

8. dihydroorotic acid (menaquinone-8) (DHORD5)
   (S)-dihydroorotate + Menaquinone 8 => Menaquinol 8 + Orotate  (cytosol)
   Genes: 480119.5.peg.2520

9. thymidine kinase GTPThymidine (TMDK2)
   GTP + Thymidine => dTMP + GDP + proton  (cytosol)

10. Uridine Kinase (ATP:Uridine) (URIK1), EC 2.7.1.213, 2.7.1.48
   ATP + Uridine => ADP + proton + UMP  (cytosol)

11. yUMP synthetase (YUMPS)
   alpha-D-Ribose 5-phosphate + uracil <=> Water + Pseudouridine 5-phosphate  (cytosol)
   Genes: (g.1744.peg.2092 and (g.1744.peg.3414 or g.1744.peg.2923)) or (g.1744.peg.1735 and unknown gene and g.1744.peg.3534 and g.1744.peg.3111 and (g.1744.peg.844 or g.1744.peg.1940) and g.1744.peg.3353)